Organism: Homo sapiens

Associated metabolites:
PC(22:6(4Z,7Z,10Z,13E,15E,19Z)-OH(17)/22:1(13Z)); PC(22:6(4Z,7Z,10Z,13E,15E,19Z)-OH(17)/22:2(13Z,16Z)); PC(22:6(4Z,7Z,10Z,13E,15E,19Z)-OH(17)/22:3(10Z,13Z,16Z)); PC(22:6(4Z,7Z,10Z,13E,15E,19Z)-OH(17)/22:4(7Z,10Z,13Z,16Z)); PC(22:6(4Z,7Z,10Z,13E,15E,19Z)-OH(17)/22:5(4Z,7Z,10Z,13Z,16Z)); PC(22:6(4Z,7Z,10Z,13E,15E,19Z)-OH(17)/22:5(7Z,10Z,13Z,16Z,19Z)); PC(22:6(4Z,7Z,10Z,13E,15E,19Z)-OH(17)/22:6(4Z,7Z,10Z,13Z,16Z,19Z)); PC(22:6(4Z,7Z,10Z,13E,15E,19Z)-OH(17)/24:0); PC(22:6(4Z,7Z,10Z,13E,15E,19Z)-OH(17)/24:1(15Z)); PC(22:6(4Z,7Z,10Z,13E,15E,19Z)-OH(17)/2:0); PC(22:6(4Z,7Z,10Z,13E,15E,19Z)-OH(17)/DiMe(11,3)); PC(22:6(4Z,7Z,10Z,13E,15E,19Z)-OH(17)/DiMe(11,5)); PC(22:6(4Z,7Z,10Z,13E,15E,19Z)-OH(17)/DiMe(13,5)); PC(22:6(4Z,7Z,10Z,13E,15E,19Z)-OH(17)/DiMe(9,3)); PC(22:6(4Z,7Z,10Z,13E,15E,19Z)-OH(17)/DiMe(9,5)); PC(22:6(4Z,7Z,10Z,13E,15E,19Z)-OH(17)/P-16:0); PC(22:6(4Z,7Z,10Z,13E,15E,19Z)-OH(17)/P-18:0); PC(22:6(4Z,7Z,10Z,13E,15E,19Z)-OH(17)/P-18:1(11Z)); PC(22:6(4Z,7Z,10Z,13E,15E,19Z)-OH(17)/P-18:1(9Z)); PC(22:6(4Z,7Z,10Z,13Z,16Z,19Z)/18:1(12Z)-2OH(9,10)); PC(22:6(4Z,7Z,10Z,13Z,16Z,19Z)/18:1(12Z)-O(9S,10R)); PC(22:6(4Z,7Z,10Z,13Z,16Z,19Z)/18:1(9Z)-O(12,13)); PC(22:6(4Z,7Z,10Z,13Z,16Z,19Z)/18:2(10E,12Z)+=O(9)); PC(22:6(4Z,7Z,10Z,13Z,16Z,19Z)/18:2(9Z,11E)+=O(13)); PC(22:6(4Z,7Z,10Z,13Z,16Z,19Z)/18:3(10,12,15)-OH(9)); PC(22:6(4Z,7Z,10Z,13Z,16Z,19Z)/18:3(9,11,15)-OH(13)); PC(22:6(4Z,7Z,10Z,13Z,16Z,19Z)/20:3(5Z,11Z,14Z)-O(8,9)); PC(22:6(4Z,7Z,10Z,13Z,16Z,19Z)/20:3(5Z,8Z,11Z)-O(14R,15S)); PC(22:6(4Z,7Z,10Z,13Z,16Z,19Z)/20:3(5Z,8Z,14Z)-O(11S,12R)); PC(22:6(4Z,7Z,10Z,13Z,16Z,19Z)/20:3(6,8,11)-OH(5)); PC(22:6(4Z,7Z,10Z,13Z,16Z,19Z)/20:3(8Z,11Z,14Z)-2OH(5,6)); PC(22:6(4Z,7Z,10Z,13Z,16Z,19Z)/20:3(8Z,11Z,14Z)-O(5,6)); PC(22:6(4Z,7Z,10Z,13Z,16Z,19Z)/20:4(5E,8Z,12Z,14Z)-OH(11R)); PC(22:6(4Z,7Z,10Z,13Z,16Z,19Z)/20:4(5Z,7E,11Z,14Z)-OH(9)); PC(22:6(4Z,7Z,10Z,13Z,16Z,19Z)/20:4(5Z,8Z,10E,14Z)-OH(12S)); PC(22:6(4Z,7Z,10Z,13Z,16Z,19Z)/20:4(5Z,8Z,11Z,13E)+=O(15)); PC(22:6(4Z,7Z,10Z,13Z,16Z,19Z)/20:4(5Z,8Z,11Z,13E)-OH(15S)); PC(22:6(4Z,7Z,10Z,13Z,16Z,19Z)/20:4(5Z,8Z,11Z,14Z)-OH(16R)); PC(22:6(4Z,7Z,10Z,13Z,16Z,19Z)/20:4(5Z,8Z,11Z,14Z)-OH(17)); PC(22:6(4Z,7Z,10Z,13Z,16Z,19Z)/20:4(5Z,8Z,11Z,14Z)-OH(18R)); PC(22:6(4Z,7Z,10Z,13Z,16Z,19Z)/20:4(5Z,8Z,11Z,14Z)-OH(19S)); PC(22:6(4Z,7Z,10Z,13Z,16Z,19Z)/20:4(5Z,8Z,11Z,14Z)-OH(20)); PC(22:6(4Z,7Z,10Z,13Z,16Z,19Z)/20:4(6E,8Z,11Z,13E)-2OH(5S,15S)); PC(22:6(4Z,7Z,10Z,13Z,16Z,19Z)/20:4(6E,8Z,11Z,14Z)+=O(5)); PC(22:6(4Z,7Z,10Z,13Z,16Z,19Z)/20:4(6E,8Z,11Z,14Z)-OH(5S)); PC(22:6(4Z,7Z,10Z,13Z,16Z,19Z)/20:4(6Z,8E,10E,14Z)-2OH(5S,12R)); PC(22:6(4Z,7Z,10Z,13Z,16Z,19Z)/20:4(7E,9E,11Z,13E)-3OH(5S,6R,15S)); PC(22:6(4Z,7Z,10Z,13Z,16Z,19Z)/20:4(8Z,11Z,14Z,17Z)-2OH(5S,6R)); PC(22:6(4Z,7Z,10Z,13Z,16Z,19Z)/20:5(5Z,8Z,10E,14Z,17Z)-OH(12)); PC(22:6(4Z,7Z,10Z,13Z,16Z,19Z)/20:5(5Z,8Z,11Z,14Z,16E)-OH(18)); PC(22:6(4Z,7Z,10Z,13Z,16Z,19Z)/20:5(5Z,8Z,11Z,14Z,16E)-OH(18R)); PC(22:6(4Z,7Z,10Z,13Z,16Z,19Z)/20:5(6E,8Z,11Z,14Z,17Z)-OH(5)); PC(22:6(4Z,7Z,10Z,13Z,16Z,19Z)/20:5(7Z,9Z,11E,13E,17Z)-3OH(5,6,15)); PC(22:6(4Z,7Z,10Z,13Z,16Z,19Z)/22:5(4Z,7Z,10Z,13Z,19Z)-O(16,17)); PC(22:6(4Z,7Z,10Z,13Z,16Z,19Z)/22:6(4Z,7Z,10Z,12E,16Z,19Z)-OH(14)); PC(22:6(4Z,7Z,10Z,13Z,16Z,19Z)/22:6(4Z,7Z,10Z,13E,15E,19Z)-OH(17)); PC(22:6(4Z,7Z,10Z,13Z,16Z,19Z)/22:6(4Z,7Z,11E,13Z,15E,19Z)-2OH(10S,17)); PC(22:6(4Z,7Z,10Z,13Z,16Z,19Z)/22:6(4Z,8Z,10Z,13Z,16Z,19Z)-OH(7)); PC(22:6(4Z,7Z,10Z,13Z,16Z,19Z)/22:6(5Z,7Z,10Z,13Z,16Z,19Z)-OH(4)); PC(22:6(4Z,7Z,10Z,13Z,16Z,19Z)/22:6(5Z,8E,10Z,13Z,15E,19Z)-2OH(7S, 17S)); PC(22:6(4Z,7Z,10Z,13Z,16Z,19Z)/5-iso PGF2VI); PC(22:6(4Z,7Z,10Z,13Z,16Z,19Z)/6 keto-PGF1alpha); PC(22:6(4Z,7Z,10Z,13Z,16Z,19Z)/LTE4); PC(22:6(4Z,7Z,10Z,13Z,16Z,19Z)/PGD1); PC(22:6(4Z,7Z,10Z,13Z,16Z,19Z)/PGD2); PC(22:6(4Z,7Z,10Z,13Z,16Z,19Z)/PGE1); PC(22:6(4Z,7Z,10Z,13Z,16Z,19Z)/PGE2); PC(22:6(4Z,7Z,10Z,13Z,16Z,19Z)/PGF1alpha); PC(22:6(4Z,7Z,10Z,13Z,16Z,19Z)/PGF2alpha); PC(22:6(4Z,7Z,10Z,13Z,16Z,19Z)/PGJ2); PC(22:6(4Z,7Z,10Z,13Z,16Z,19Z)/TXB2); PC(22:6(4Z,7Z,11E,13Z,15E,19Z)-2OH(10S,17)/14:0); PC(22:6(4Z,7Z,11E,13Z,15E,19Z)-2OH(10S,17)/14:1(9Z)); PC(22:6(4Z,7Z,11E,13Z,15E,19Z)-2OH(10S,17)/15:0); PC(22:6(4Z,7Z,11E,13Z,15E,19Z)-2OH(10S,17)/16:0); PC(22:6(4Z,7Z,11E,13Z,15E,19Z)-2OH(10S,17)/16:1(9Z)); PC(22:6(4Z,7Z,11E,13Z,15E,19Z)-2OH(10S,17)/17:0); PC(22:6(4Z,7Z,11E,13Z,15E,19Z)-2OH(10S,17)/18:0); PC(22:6(4Z,7Z,11E,13Z,15E,19Z)-2OH(10S,17)/18:1(11Z)); PC(22:6(4Z,7Z,11E,13Z,15E,19Z)-2OH(10S,17)/18:1(9Z)); PC(22:6(4Z,7Z,11E,13Z,15E,19Z)-2OH(10S,17)/18:2(9Z,12Z)); PC(22:6(4Z,7Z,11E,13Z,15E,19Z)-2OH(10S,17)/18:3(6Z,9Z,12Z)); PC(22:6(4Z,7Z,11E,13Z,15E,19Z)-2OH(10S,17)/18:3(9Z,12Z,15Z)); PC(22:6(4Z,7Z,11E,13Z,15E,19Z)-2OH(10S,17)/18:4(6Z,9Z,12Z,15Z)); PC(22:6(4Z,7Z,11E,13Z,15E,19Z)-2OH(10S,17)/20:0); PC(22:6(4Z,7Z,11E,13Z,15E,19Z)-2OH(10S,17)/20:1(11Z)); PC(22:6(4Z,7Z,11E,13Z,15E,19Z)-2OH(10S,17)/20:2(11Z,14Z)); PC(22:6(4Z,7Z,11E,13Z,15E,19Z)-2OH(10S,17)/20:3(5Z,8Z,11Z)); PC(22:6(4Z,7Z,11E,13Z,15E,19Z)-2OH(10S,17)/20:3(8Z,11Z,14Z)); PC(22:6(4Z,7Z,11E,13Z,15E,19Z)-2OH(10S,17)/20:4(5Z,8Z,11Z,14Z)); PC(22:6(4Z,7Z,11E,13Z,15E,19Z)-2OH(10S,17)/20:4(8Z,11Z,14Z,17Z)); PC(22:6(4Z,7Z,11E,13Z,15E,19Z)-2OH(10S,17)/20:5(5Z,8Z,11Z,14Z,17Z)); PC(22:6(4Z,7Z,11E,13Z,15E,19Z)-2OH(10S,17)/22:0); PC(22:6(4Z,7Z,11E,13Z,15E,19Z)-2OH(10S,17)/22:1(13Z)); PC(22:6(4Z,7Z,11E,13Z,15E,19Z)-2OH(10S,17)/22:2(13Z,16Z)); PC(22:6(4Z,7Z,11E,13Z,15E,19Z)-2OH(10S,17)/22:3(10Z,13Z,16Z)); PC(22:6(4Z,7Z,11E,13Z,15E,19Z)-2OH(10S,17)/22:4(7Z,10Z,13Z,16Z)); PC(22:6(4Z,7Z,11E,13Z,15E,19Z)-2OH(10S,17)/22:5(4Z,7Z,10Z,13Z,16Z)); PC(22:6(4Z,7Z,11E,13Z,15E,19Z)-2OH(10S,17)/22:5(7Z,10Z,13Z,16Z,19Z)); PC(22:6(4Z,7Z,11E,13Z,15E,19Z)-2OH(10S,17)/22:6(4Z,7Z,10Z,13Z,16Z,19Z)); PC(22:6(4Z,7Z,11E,13Z,15E,19Z)-2OH(10S,17)/24:0); PC(22:6(4Z,7Z,11E,13Z,15E,19Z)-2OH(10S,17)/24:1(15Z)); PC(22:6(4Z,7Z,11E,13Z,15E,19Z)-2OH(10S,17)/2:0); PC(22:6(4Z,7Z,11E,13Z,15E,19Z)-2OH(10S,17)/DiMe(11,3)); PC(22:6(4Z,7Z,11E,13Z,15E,19Z)-2OH(10S,17)/DiMe(11,5)); PC(22:6(4Z,7Z,11E,13Z,15E,19Z)-2OH(10S,17)/DiMe(13,5)); PC(22:6(4Z,7Z,11E,13Z,15E,19Z)-2OH(10S,17)/DiMe(9,3)); PC(22:6(4Z,7Z,11E,13Z,15E,19Z)-2OH(10S,17)/DiMe(9,5)); PC(22:6(4Z,7Z,11E,13Z,15E,19Z)-2OH(10S,17)/P-16:0); PC(22:6(4Z,7Z,11E,13Z,15E,19Z)-2OH(10S,17)/P-18:0); PC(22:6(4Z,7Z,11E,13Z,15E,19Z)-2OH(10S,17)/P-18:1(11Z)); PC(22:6(4Z,7Z,11E,13Z,15E,19Z)-2OH(10S,17)/P-18:1(9Z)); PC(22:6(4Z,8Z,10Z,13Z,16Z,19Z)-OH(7)/14:0); PC(22:6(4Z,8Z,10Z,13Z,16Z,19Z)-OH(7)/14:1(9Z)); PC(22:6(4Z,8Z,10Z,13Z,16Z,19Z)-OH(7)/15:0); PC(22:6(4Z,8Z,10Z,13Z,16Z,19Z)-OH(7)/16:0); PC(22:6(4Z,8Z,10Z,13Z,16Z,19Z)-OH(7)/16:1(9Z)); PC(22:6(4Z,8Z,10Z,13Z,16Z,19Z)-OH(7)/17:0); PC(22:6(4Z,8Z,10Z,13Z,16Z,19Z)-OH(7)/18:0); PC(22:6(4Z,8Z,10Z,13Z,16Z,19Z)-OH(7)/18:1(11Z)); PC(22:6(4Z,8Z,10Z,13Z,16Z,19Z)-OH(7)/18:1(9Z)); PC(22:6(4Z,8Z,10Z,13Z,16Z,19Z)-OH(7)/18:2(9Z,12Z)); PC(22:6(4Z,8Z,10Z,13Z,16Z,19Z)-OH(7)/18:3(6Z,9Z,12Z)); PC(22:6(4Z,8Z,10Z,13Z,16Z,19Z)-OH(7)/18:3(9Z,12Z,15Z)); PC(22:6(4Z,8Z,10Z,13Z,16Z,19Z)-OH(7)/18:4(6Z,9Z,12Z,15Z)); PC(22:6(4Z,8Z,10Z,13Z,16Z,19Z)-OH(7)/20:0); PC(22:6(4Z,8Z,10Z,13Z,16Z,19Z)-OH(7)/20:1(11Z)); PC(22:6(4Z,8Z,10Z,13Z,16Z,19Z)-OH(7)/20:2(11Z,14Z)); PC(22:6(4Z,8Z,10Z,13Z,16Z,19Z)-OH(7)/20:3(5Z,8Z,11Z)); PC(22:6(4Z,8Z,10Z,13Z,16Z,19Z)-OH(7)/20:3(8Z,11Z,14Z)); PC(22:6(4Z,8Z,10Z,13Z,16Z,19Z)-OH(7)/20:4(5Z,8Z,11Z,14Z)); PC(22:6(4Z,8Z,10Z,13Z,16Z,19Z)-OH(7)/20:4(8Z,11Z,14Z,17Z)); PC(22:6(4Z,8Z,10Z,13Z,16Z,19Z)-OH(7)/20:5(5Z,8Z,11Z,14Z,17Z)); PC(22:6(4Z,8Z,10Z,13Z,16Z,19Z)-OH(7)/22:0); PC(22:6(4Z,8Z,10Z,13Z,16Z,19Z)-OH(7)/22:1(13Z)); PC(22:6(4Z,8Z,10Z,13Z,16Z,19Z)-OH(7)/22:2(13Z,16Z)); PC(22:6(4Z,8Z,10Z,13Z,16Z,19Z)-OH(7)/22:3(10Z,13Z,16Z)); PC(22:6(4Z,8Z,10Z,13Z,16Z,19Z)-OH(7)/22:4(7Z,10Z,13Z,16Z)); PC(22:6(4Z,8Z,10Z,13Z,16Z,19Z)-OH(7)/22:5(4Z,7Z,10Z,13Z,16Z)); PC(22:6(4Z,8Z,10Z,13Z,16Z,19Z)-OH(7)/22:5(7Z,10Z,13Z,16Z,19Z)); PC(22:6(4Z,8Z,10Z,13Z,16Z,19Z)-OH(7)/22:6(4Z,7Z,10Z,13Z,16Z,19Z)); PC(22:6(4Z,8Z,10Z,13Z,16Z,19Z)-OH(7)/24:0); PC(22:6(4Z,8Z,10Z,13Z,16Z,19Z)-OH(7)/24:1(15Z)); PC(22:6(4Z,8Z,10Z,13Z,16Z,19Z)-OH(7)/2:0); PC(22:6(4Z,8Z,10Z,13Z,16Z,19Z)-OH(7)/DiMe(11,3)); PC(22:6(4Z,8Z,10Z,13Z,16Z,19Z)-OH(7)/DiMe(11,5)); PC(22:6(4Z,8Z,10Z,13Z,16Z,19Z)-OH(7)/DiMe(13,5)); PC(22:6(4Z,8Z,10Z,13Z,16Z,19Z)-OH(7)/DiMe(9,3)); PC(22:6(4Z,8Z,10Z,13Z,16Z,19Z)-OH(7)/DiMe(9,5)); PC(22:6(4Z,8Z,10Z,13Z,16Z,19Z)-OH(7)/P-16:0); PC(22:6(4Z,8Z,10Z,13Z,16Z,19Z)-OH(7)/P-18:0); PC(22:6(4Z,8Z,10Z,13Z,16Z,19Z)-OH(7)/P-18:1(11Z)); PC(22:6(4Z,8Z,10Z,13Z,16Z,19Z)-OH(7)/P-18:1(9Z)); PC(22:6(5Z,7Z,10Z,13Z,16Z,19Z)-OH(4)/14:0); PC(22:6(5Z,7Z,10Z,13Z,16Z,19Z)-OH(4)/14:1(9Z)); PC(22:6(5Z,7Z,10Z,13Z,16Z,19Z)-OH(4)/15:0); PC(22:6(5Z,7Z,10Z,13Z,16Z,19Z)-OH(4)/16:0); PC(22:6(5Z,7Z,10Z,13Z,16Z,19Z)-OH(4)/16:1(9Z)); PC(22:6(5Z,7Z,10Z,13Z,16Z,19Z)-OH(4)/17:0); PC(22:6(5Z,7Z,10Z,13Z,16Z,19Z)-OH(4)/18:0); PC(22:6(5Z,7Z,10Z,13Z,16Z,19Z)-OH(4)/18:1(11Z)); PC(22:6(5Z,7Z,10Z,13Z,16Z,19Z)-OH(4)/18:1(9Z)); PC(22:6(5Z,7Z,10Z,13Z,16Z,19Z)-OH(4)/18:2(9Z,12Z)); PC(22:6(5Z,7Z,10Z,13Z,16Z,19Z)-OH(4)/18:3(6Z,9Z,12Z)); PC(22:6(5Z,7Z,10Z,13Z,16Z,19Z)-OH(4)/18:3(9Z,12Z,15Z)); PC(22:6(5Z,7Z,10Z,13Z,16Z,19Z)-OH(4)/18:4(6Z,9Z,12Z,15Z)); PC(22:6(5Z,7Z,10Z,13Z,16Z,19Z)-OH(4)/20:0); PC(22:6(5Z,7Z,10Z,13Z,16Z,19Z)-OH(4)/20:1(11Z)); PC(22:6(5Z,7Z,10Z,13Z,16Z,19Z)-OH(4)/20:2(11Z,14Z)); PC(22:6(5Z,7Z,10Z,13Z,16Z,19Z)-OH(4)/20:3(5Z,8Z,11Z)); PC(22:6(5Z,7Z,10Z,13Z,16Z,19Z)-OH(4)/20:3(8Z,11Z,14Z)); PC(22:6(5Z,7Z,10Z,13Z,16Z,19Z)-OH(4)/20:4(5Z,8Z,11Z,14Z)); PC(22:6(5Z,7Z,10Z,13Z,16Z,19Z)-OH(4)/20:4(8Z,11Z,14Z,17Z)); PC(22:6(5Z,7Z,10Z,13Z,16Z,19Z)-OH(4)/20:5(5Z,8Z,11Z,14Z,17Z)); PC(22:6(5Z,7Z,10Z,13Z,16Z,19Z)-OH(4)/22:0); PC(22:6(5Z,7Z,10Z,13Z,16Z,19Z)-OH(4)/22:1(13Z)); PC(22:6(5Z,7Z,10Z,13Z,16Z,19Z)-OH(4)/22:2(13Z,16Z)); PC(22:6(5Z,7Z,10Z,13Z,16Z,19Z)-OH(4)/22:3(10Z,13Z,16Z)); PC(22:6(5Z,7Z,10Z,13Z,16Z,19Z)-OH(4)/22:4(7Z,10Z,13Z,16Z)); PC(22:6(5Z,7Z,10Z,13Z,16Z,19Z)-OH(4)/22:5(4Z,7Z,10Z,13Z,16Z)); PC(22:6(5Z,7Z,10Z,13Z,16Z,19Z)-OH(4)/22:5(7Z,10Z,13Z,16Z,19Z)); PC(22:6(5Z,7Z,10Z,13Z,16Z,19Z)-OH(4)/22:6(4Z,7Z,10Z,13Z,16Z,19Z)); PC(22:6(5Z,7Z,10Z,13Z,16Z,19Z)-OH(4)/24:0); PC(22:6(5Z,7Z,10Z,13Z,16Z,19Z)-OH(4)/24:1(15Z)); PC(22:6(5Z,7Z,10Z,13Z,16Z,19Z)-OH(4)/2:0); PC(22:6(5Z,7Z,10Z,13Z,16Z,19Z)-OH(4)/DiMe(11,3)); PC(22:6(5Z,7Z,10Z,13Z,16Z,19Z)-OH(4)/DiMe(11,5)); PC(22:6(5Z,7Z,10Z,13Z,16Z,19Z)-OH(4)/DiMe(13,5)); PC(22:6(5Z,7Z,10Z,13Z,16Z,19Z)-OH(4)/DiMe(9,3)); PC(22:6(5Z,7Z,10Z,13Z,16Z,19Z)-OH(4)/DiMe(9,5)); PC(22:6(5Z,7Z,10Z,13Z,16Z,19Z)-OH(4)/P-16:0); PC(22:6(5Z,7Z,10Z,13Z,16Z,19Z)-OH(4)/P-18:0); PC(22:6(5Z,7Z,10Z,13Z,16Z,19Z)-OH(4)/P-18:1(11Z)); PC(22:6(5Z,7Z,10Z,13Z,16Z,19Z)-OH(4)/P-18:1(9Z)); PC(22:6(5Z,8E,10Z,13Z,15E,19Z)-2OH(7S, 17S)/14:0); PC(22:6(5Z,8E,10Z,13Z,15E,19Z)-2OH(7S, 17S)/14:1(9Z)); PC(22:6(5Z,8E,10Z,13Z,15E,19Z)-2OH(7S, 17S)/15:0); PC(22:6(5Z,8E,10Z,13Z,15E,19Z)-2OH(7S, 17S)/16:0); PC(22:6(5Z,8E,10Z,13Z,15E,19Z)-2OH(7S, 17S)/16:1(9Z)); PC(22:6(5Z,8E,10Z,13Z,15E,19Z)-2OH(7S, 17S)/17:0); PC(22:6(5Z,8E,10Z,13Z,15E,19Z)-2OH(7S, 17S)/18:0); PC(22:6(5Z,8E,10Z,13Z,15E,19Z)-2OH(7S, 17S)/18:1(11Z)); PC(22:6(5Z,8E,10Z,13Z,15E,19Z)-2OH(7S, 17S)/18:1(9Z)); PC(22:6(5Z,8E,10Z,13Z,15E,19Z)-2OH(7S, 17S)/18:2(9Z,12Z)); PC(22:6(5Z,8E,10Z,13Z,15E,19Z)-2OH(7S, 17S)/18:3(6Z,9Z,12Z)); PC(22:6(5Z,8E,10Z,13Z,15E,19Z)-2OH(7S, 17S)/18:3(9Z,12Z,15Z)); PC(22:6(5Z,8E,10Z,13Z,15E,19Z)-2OH(7S, 17S)/18:4(6Z,9Z,12Z,15Z)); PC(22:6(5Z,8E,10Z,13Z,15E,19Z)-2OH(7S, 17S)/20:0); PC(22:6(5Z,8E,10Z,13Z,15E,19Z)-2OH(7S, 17S)/20:1(11Z)); PC(22:6(5Z,8E,10Z,13Z,15E,19Z)-2OH(7S, 17S)/20:2(11Z,14Z)); PC(22:6(5Z,8E,10Z,13Z,15E,19Z)-2OH(7S, 17S)/20:3(5Z,8Z,11Z)); PC(22:6(5Z,8E,10Z,13Z,15E,19Z)-2OH(7S, 17S)/20:3(8Z,11Z,14Z)); PC(22:6(5Z,8E,10Z,13Z,15E,19Z)-2OH(7S, 17S)/20:4(5Z,8Z,11Z,14Z)); PC(22:6(5Z,8E,10Z,13Z,15E,19Z)-2OH(7S, 17S)/20:4(8Z,11Z,14Z,17Z)); PC(22:6(5Z,8E,10Z,13Z,15E,19Z)-2OH(7S, 17S)/20:5(5Z,8Z,11Z,14Z,17Z)); PC(22:6(5Z,8E,10Z,13Z,15E,19Z)-2OH(7S, 17S)/22:0); PC(22:6(5Z,8E,10Z,13Z,15E,19Z)-2OH(7S, 17S)/22:1(13Z)); PC(22:6(5Z,8E,10Z,13Z,15E,19Z)-2OH(7S, 17S)/22:2(13Z,16Z)); PC(22:6(5Z,8E,10Z,13Z,15E,19Z)-2OH(7S, 17S)/22:3(10Z,13Z,16Z)); PC(22:6(5Z,8E,10Z,13Z,15E,19Z)-2OH(7S, 17S)/22:4(7Z,10Z,13Z,16Z)); PC(22:6(5Z,8E,10Z,13Z,15E,19Z)-2OH(7S, 17S)/22:5(4Z,7Z,10Z,13Z,16Z)); PC(22:6(5Z,8E,10Z,13Z,15E,19Z)-2OH(7S, 17S)/22:5(7Z,10Z,13Z,16Z,19Z)); PC(22:6(5Z,8E,10Z,13Z,15E,19Z)-2OH(7S, 17S)/22:6(4Z,7Z,10Z,13Z,16Z,19Z)); PC(22:6(5Z,8E,10Z,13Z,15E,19Z)-2OH(7S, 17S)/24:0); PC(22:6(5Z,8E,10Z,13Z,15E,19Z)-2OH(7S, 17S)/24:1(15Z)); PC(22:6(5Z,8E,10Z,13Z,15E,19Z)-2OH(7S, 17S)/2:0); PC(22:6(5Z,8E,10Z,13Z,15E,19Z)-2OH(7S, 17S)/DiMe(11,3)); PC(22:6(5Z,8E,10Z,13Z,15E,19Z)-2OH(7S, 17S)/DiMe(11,5)); PC(22:6(5Z,8E,10Z,13Z,15E,19Z)-2OH(7S, 17S)/DiMe(13,5)); PC(22:6(5Z,8E,10Z,13Z,15E,19Z)-2OH(7S, 17S)/DiMe(9,3)); PC(22:6(5Z,8E,10Z,13Z,15E,19Z)-2OH(7S, 17S)/DiMe(9,5)); PC(22:6(5Z,8E,10Z,13Z,15E,19Z)-2OH(7S, 17S)/P-16:0); PC(22:6(5Z,8E,10Z,13Z,15E,19Z)-2OH(7S, 17S)/P-18:0); PC(22:6(5Z,8E,10Z,13Z,15E,19Z)-2OH(7S, 17S)/P-18:1(11Z)); PC(22:6(5Z,8E,10Z,13Z,15E,19Z)-2OH(7S, 17S)/P-18:1(9Z)); PC(24:0/18:1(12Z)-2OH(9,10)); PC(24:0/18:1(12Z)-O(9S,10R)); PC(24:0/18:1(9Z)-O(12,13)); PC(24:0/18:2(10E,12Z)+=O(9)); PC(24:0/18:2(9Z,11E)+=O(13)); PC(24:0/18:3(10,12,15)-OH(9)); PC(24:0/18:3(9,11,15)-OH(13)); PC(24:0/20:3(5Z,11Z,14Z)-O(8,9)); PC(24:0/20:3(5Z,8Z,11Z)-O(14R,15S)); PC(24:0/20:3(5Z,8Z,14Z)-O(11S,12R)); PC(24:0/20:3(6,8,11)-OH(5)); PC(24:0/20:3(8Z,11Z,14Z)-2OH(5,6)); PC(24:0/20:3(8Z,11Z,14Z)-O(5,6)); PC(24:0/20:4(5E,8Z,12Z,14Z)-OH(11R)); PC(24:0/20:4(5Z,7E,11Z,14Z)-OH(9)); PC(24:0/20:4(5Z,8Z,10E,14Z)-OH(12S)); PC(24:0/20:4(5Z,8Z,11Z,13E)+=O(15)); PC(24:0/20:4(5Z,8Z,11Z,13E)-OH(15S)); PC(24:0/20:4(5Z,8Z,11Z,14Z)-OH(16R)); PC(24:0/20:4(5Z,8Z,11Z,14Z)-OH(17)); PC(24:0/20:4(5Z,8Z,11Z,14Z)-OH(18R)); PC(24:0/20:4(5Z,8Z,11Z,14Z)-OH(19S)); PC(24:0/20:4(5Z,8Z,11Z,14Z)-OH(20)); PC(24:0/20:4(6E,8Z,11Z,13E)-2OH(5S,15S)); PC(24:0/20:4(6E,8Z,11Z,14Z)+=O(5)); PC(24:0/20:4(6E,8Z,11Z,14Z)-OH(5S)); PC(24:0/20:4(6Z,8E,10E,14Z)-2OH(5S,12R)); PC(24:0/20:4(7E,9E,11Z,13E)-3OH(5S,6R,15S)); PC(24:0/20:4(8Z,11Z,14Z,17Z)-2OH(5S,6R)); PC(24:0/20:5(5Z,8Z,10E,14Z,17Z)-OH(12)); PC(24:0/20:5(5Z,8Z,11Z,14Z,16E)-OH(18)); PC(24:0/20:5(5Z,8Z,11Z,14Z,16E)-OH(18R)); PC(24:0/20:5(6E,8Z,11Z,14Z,17Z)-OH(5)); PC(24:0/20:5(7Z,9Z,11E,13E,17Z)-3OH(5,6,15)); PC(24:0/22:5(4Z,7Z,10Z,13Z,19Z)-O(16,17)); PC(24:0/22:6(4Z,7Z,10Z,12E,16Z,19Z)-OH(14)); PC(24:0/22:6(4Z,7Z,10Z,13E,15E,19Z)-OH(17)); PC(24:0/22:6(4Z,7Z,11E,13Z,15E,19Z)-2OH(10S,17)); PC(24:0/22:6(4Z,8Z,10Z,13Z,16Z,19Z)-OH(7)); PC(24:0/22:6(5Z,7Z,10Z,13Z,16Z,19Z)-OH(4)); PC(24:0/22:6(5Z,8E,10Z,13Z,15E,19Z)-2OH(7S, 17S)); PC(24:0/5-iso PGF2VI); PC(24:0/6 keto-PGF1alpha); PC(24:0/LTE4); PC(24:0/PGD1); PC(24:0/PGD2); PC(24:0/PGE1); PC(24:0/PGE2); PC(24:0/PGF1alpha); PC(24:0/PGF2alpha); PC(24:0/PGJ2); PC(24:0/TXB2); PC(24:1(15Z)/18:1(12Z)-2OH(9,10)); PC(24:1(15Z)/18:1(12Z)-O(9S,10R)); PC(24:1(15Z)/18:1(9Z)-O(12,13)); PC(24:1(15Z)/18:2(10E,12Z)+=O(9)); PC(24:1(15Z)/18:2(9Z,11E)+=O(13)); PC(24:1(15Z)/18:3(10,12,15)-OH(9)); PC(24:1(15Z)/18:3(9,11,15)-OH(13)); PC(24:1(15Z)/20:3(5Z,11Z,14Z)-O(8,9)); PC(24:1(15Z)/20:3(5Z,8Z,11Z)-O(14R,15S)); PC(24:1(15Z)/20:3(5Z,8Z,14Z)-O(11S,12R)); PC(24:1(15Z)/20:3(6,8,11)-OH(5)); PC(24:1(15Z)/20:3(8Z,11Z,14Z)-2OH(5,6)); PC(24:1(15Z)/20:3(8Z,11Z,14Z)-O(5,6)); PC(24:1(15Z)/20:4(5E,8Z,12Z,14Z)-OH(11R)); PC(24:1(15Z)/20:4(5Z,7E,11Z,14Z)-OH(9)); PC(24:1(15Z)/20:4(5Z,8Z,10E,14Z)-OH(12S)); PC(24:1(15Z)/20:4(5Z,8Z,11Z,13E)+=O(15)); PC(24:1(15Z)/20:4(5Z,8Z,11Z,13E)-OH(15S)); PC(24:1(15Z)/20:4(5Z,8Z,11Z,14Z)-OH(16R)); PC(24:1(15Z)/20:4(5Z,8Z,11Z,14Z)-OH(17)); PC(24:1(15Z)/20:4(5Z,8Z,11Z,14Z)-OH(18R)); PC(24:1(15Z)/20:4(5Z,8Z,11Z,14Z)-OH(19S)); PC(24:1(15Z)/20:4(5Z,8Z,11Z,14Z)-OH(20)); PC(24:1(15Z)/20:4(6E,8Z,11Z,13E)-2OH(5S,15S)); PC(24:1(15Z)/20:4(6E,8Z,11Z,14Z)+=O(5)); PC(24:1(15Z)/20:4(6E,8Z,11Z,14Z)-OH(5S)); PC(24:1(15Z)/20:4(6Z,8E,10E,14Z)-2OH(5S,12R)); PC(24:1(15Z)/20:4(7E,9E,11Z,13E)-3OH(5S,6R,15S)); PC(24:1(15Z)/20:4(8Z,11Z,14Z,17Z)-2OH(5S,6R)); PC(24:1(15Z)/20:5(5Z,8Z,10E,14Z,17Z)-OH(12)); PC(24:1(15Z)/20:5(5Z,8Z,11Z,14Z,16E)-OH(18)); PC(24:1(15Z)/20:5(5Z,8Z,11Z,14Z,16E)-OH(18R)); PC(24:1(15Z)/20:5(6E,8Z,11Z,14Z,17Z)-OH(5)); PC(24:1(15Z)/20:5(7Z,9Z,11E,13E,17Z)-3OH(5,6,15)); PC(24:1(15Z)/22:5(4Z,7Z,10Z,13Z,19Z)-O(16,17)); PC(24:1(15Z)/22:6(4Z,7Z,10Z,12E,16Z,19Z)-OH(14)); PC(24:1(15Z)/22:6(4Z,7Z,10Z,13E,15E,19Z)-OH(17)); PC(24:1(15Z)/22:6(4Z,7Z,11E,13Z,15E,19Z)-2OH(10S,17)); PC(24:1(15Z)/22:6(4Z,8Z,10Z,13Z,16Z,19Z)-OH(7)); PC(24:1(15Z)/22:6(5Z,7Z,10Z,13Z,16Z,19Z)-OH(4)); PC(24:1(15Z)/22:6(5Z,8E,10Z,13Z,15E,19Z)-2OH(7S, 17S)); PC(24:1(15Z)/5-iso PGF2VI); PC(24:1(15Z)/6 keto-PGF1alpha); PC(24:1(15Z)/LTE4); PC(24:1(15Z)/PGD1); PC(24:1(15Z)/PGD2); PC(24:1(15Z)/PGE1); PC(24:1(15Z)/PGE2); PC(24:1(15Z)/PGF1alpha); PC(24:1(15Z)/PGF2alpha); PC(24:1(15Z)/PGJ2); PC(24:1(15Z)/TXB2); PC(2:0/18:1(12Z)-2OH(9,10)); PC(2:0/18:1(12Z)-O(9S,10R)); PC(2:0/18:1(9Z)-O(12,13)); PC(2:0/18:2(10E,12Z)+=O(9)); PC(2:0/18:2(9Z,11E)+=O(13)); PC(2:0/18:3(10,12,15)-OH(9)); PC(2:0/18:3(9,11,15)-OH(13)); PC(2:0/20:3(5Z,11Z,14Z)-O(8,9)); PC(2:0/20:3(5Z,8Z,11Z)-O(14R,15S)); PC(2:0/20:3(5Z,8Z,14Z)-O(11S,12R)); PC(2:0/20:3(6,8,11)-OH(5)); PC(2:0/20:3(8Z,11Z,14Z)-2OH(5,6)); PC(2:0/20:3(8Z,11Z,14Z)-O(5,6)); PC(2:0/20:4(5E,8Z,12Z,14Z)-OH(11R)); PC(2:0/20:4(5Z,7E,11Z,14Z)-OH(9)); PC(2:0/20:4(5Z,8Z,10E,14Z)-OH(12S)); PC(2:0/20:4(5Z,8Z,11Z,13E)+=O(15)); PC(2:0/20:4(5Z,8Z,11Z,13E)-OH(15S)); PC(2:0/20:4(5Z,8Z,11Z,14Z)-OH(16R)); PC(2:0/20:4(5Z,8Z,11Z,14Z)-OH(17)); PC(2:0/20:4(5Z,8Z,11Z,14Z)-OH(18R)); PC(2:0/20:4(5Z,8Z,11Z,14Z)-OH(19S)); PC(2:0/20:4(5Z,8Z,11Z,14Z)-OH(20)); PC(2:0/20:4(6E,8Z,11Z,13E)-2OH(5S,15S)); PC(2:0/20:4(6E,8Z,11Z,14Z)+=O(5)); PC(2:0/20:4(6E,8Z,11Z,14Z)-OH(5S)); PC(2:0/20:4(6Z,8E,10E,14Z)-2OH(5S,12R)); PC(2:0/20:4(7E,9E,11Z,13E)-3OH(5S,6R,15S)); PC(2:0/20:4(8Z,11Z,14Z,17Z)-2OH(5S,6R)); PC(2:0/20:5(5Z,8Z,10E,14Z,17Z)-OH(12)); PC(2:0/20:5(5Z,8Z,11Z,14Z,16E)-OH(18)); PC(2:0/20:5(5Z,8Z,11Z,14Z,16E)-OH(18R)); PC(2:0/20:5(6E,8Z,11Z,14Z,17Z)-OH(5)); PC(2:0/20:5(7Z,9Z,11E,13E,17Z)-3OH(5,6,15)); PC(2:0/22:5(4Z,7Z,10Z,13Z,19Z)-O(16,17)); PC(2:0/22:6(4Z,7Z,10Z,12E,16Z,19Z)-OH(14)); PC(2:0/22:6(4Z,7Z,10Z,13E,15E,19Z)-OH(17)); PC(2:0/22:6(4Z,7Z,11E,13Z,15E,19Z)-2OH(10S,17)); PC(2:0/22:6(4Z,8Z,10Z,13Z,16Z,19Z)-OH(7)); PC(2:0/22:6(5Z,7Z,10Z,13Z,16Z,19Z)-OH(4)); PC(2:0/22:6(5Z,8E,10Z,13Z,15E,19Z)-2OH(7S, 17S)); PC(2:0/5-iso PGF2VI); PC(2:0/6 keto-PGF1alpha); PC(2:0/LTE4); PC(2:0/PGD1); PC(2:0/PGD2); PC(2:0/PGE1); PC(2:0/PGE2); PC(2:0/PGF1alpha); PC(2:0/PGF2alpha); PC(2:0/PGJ2); PC(2:0/TXB2); PC(5-iso PGF2VI/14:0); PC(5-iso PGF2VI/14:1(9Z)); PC(5-iso PGF2VI/15:0); PC(5-iso PGF2VI/16:0); PC(5-iso PGF2VI/16:1(9Z)); PC(5-iso PGF2VI/17:0); PC(5-iso PGF2VI/18:0); PC(5-iso PGF2VI/18:1(11Z)); PC(5-iso PGF2VI/18:1(9Z)); PC(5-iso PGF2VI/18:2(9Z,12Z)); PC(5-iso PGF2VI/18:3(6Z,9Z,12Z)); PC(5-iso PGF2VI/18:3(9Z,12Z,15Z)); PC(5-iso PGF2VI/18:4(6Z,9Z,12Z,15Z)); PC(5-iso PGF2VI/20:0); PC(5-iso PGF2VI/20:1(11Z)); PC(5-iso PGF2VI/20:2(11Z,14Z)); PC(5-iso PGF2VI/20:3(5Z,8Z,11Z)); PC(5-iso PGF2VI/20:3(8Z,11Z,14Z)); PC(5-iso PGF2VI/20:4(5Z,8Z,11Z,14Z)); PC(5-iso PGF2VI/20:4(8Z,11Z,14Z,17Z)); PC(5-iso PGF2VI/20:5(5Z,8Z,11Z,14Z,17Z)); PC(5-iso PGF2VI/22:0); PC(5-iso PGF2VI/22:1(13Z)); PC(5-iso PGF2VI/22:2(13Z,16Z)); PC(5-iso PGF2VI/22:3(10Z,13Z,16Z)); PC(5-iso PGF2VI/22:4(7Z,10Z,13Z,16Z)); PC(5-iso PGF2VI/22:5(4Z,7Z,10Z,13Z,16Z)); PC(5-iso PGF2VI/22:5(7Z,10Z,13Z,16Z,19Z)); PC(5-iso PGF2VI/22:6(4Z,7Z,10Z,13Z,16Z,19Z)); PC(5-iso PGF2VI/24:0); PC(5-iso PGF2VI/24:1(15Z)); PC(5-iso PGF2VI/2:0); PC(5-iso PGF2VI/DiMe(11,3)); PC(5-iso PGF2VI/DiMe(11,5)); PC(5-iso PGF2VI/DiMe(13,5)); PC(5-iso PGF2VI/DiMe(9,3)); PC(5-iso PGF2VI/DiMe(9,5)); PC(5-iso PGF2VI/P-16:0); PC(5-iso PGF2VI/P-18:0); PC(5-iso PGF2VI/P-18:1(11Z)); PC(5-iso PGF2VI/P-18:1(9Z)); PC(6 keto-PGF1alpha/14:0); PC(6 keto-PGF1alpha/14:1(9Z)); PC(6 keto-PGF1alpha/15:0); PC(6 keto-PGF1alpha/16:0); PC(6 keto-PGF1alpha/16:1(9Z)); PC(6 keto-PGF1alpha/17:0); PC(6 keto-PGF1alpha/18:0); PC(6 keto-PGF1alpha/18:1(11Z)); PC(6 keto-PGF1alpha/18:1(9Z)); PC(6 keto-PGF1alpha/18:2(9Z,12Z)); PC(6 keto-PGF1alpha/18:3(6Z,9Z,12Z)); PC(6 keto-PGF1alpha/18:3(9Z,12Z,15Z)); PC(6 keto-PGF1alpha/18:4(6Z,9Z,12Z,15Z)); PC(6 keto-PGF1alpha/20:0); PC(6 keto-PGF1alpha/20:1(11Z)); PC(6 keto-PGF1alpha/20:2(11Z,14Z)); PC(6 keto-PGF1alpha/20:3(5Z,8Z,11Z)); PC(6 keto-PGF1alpha/20:3(8Z,11Z,14Z)); PC(6 keto-PGF1alpha/20:4(5Z,8Z,11Z,14Z)); PC(6 keto-PGF1alpha/20:4(8Z,11Z,14Z,17Z)); PC(6 keto-PGF1alpha/20:5(5Z,8Z,11Z,14Z,17Z)); PC(6 keto-PGF1alpha/22:0); PC(6 keto-PGF1alpha/22:1(13Z)); PC(6 keto-PGF1alpha/22:2(13Z,16Z)); PC(6 keto-PGF1alpha/22:3(10Z,13Z,16Z)); PC(6 keto-PGF1alpha/22:4(7Z,10Z,13Z,16Z)); PC(6 keto-PGF1alpha/22:5(4Z,7Z,10Z,13Z,16Z)); PC(6 keto-PGF1alpha/22:5(7Z,10Z,13Z,16Z,19Z)); PC(6 keto-PGF1alpha/22:6(4Z,7Z,10Z,13Z,16Z,19Z)); PC(6 keto-PGF1alpha/24:0); PC(6 keto-PGF1alpha/24:1(15Z)); PC(6 keto-PGF1alpha/2:0); PC(6 keto-PGF1alpha/DiMe(11,3)); PC(6 keto-PGF1alpha/DiMe(11,5)); PC(6 keto-PGF1alpha/DiMe(13,5)); PC(6 keto-PGF1alpha/DiMe(9,3)); PC(6 keto-PGF1alpha/DiMe(9,5)); PC(6 keto-PGF1alpha/P-16:0); PC(6 keto-PGF1alpha/P-18:0); PC(6 keto-PGF1alpha/P-18:1(11Z)); PC(6 keto-PGF1alpha/P-18:1(9Z)); PC(6:2(3E,5E)/14:2(11E,13E)); PC(DiMe(11,3)/18:1(12Z)-2OH(9,10)); PC(DiMe(11,3)/18:1(12Z)-O(9S,10R)); PC(DiMe(11,3)/18:1(9Z)-O(12,13)); PC(DiMe(11,3)/18:2(10E,12Z)+=O(9)); PC(DiMe(11,3)/18:2(9Z,11E)+=O(13)); PC(DiMe(11,3)/18:3(10,12,15)-OH(9)); PC(DiMe(11,3)/18:3(9,11,15)-OH(13)); PC(DiMe(11,3)/20:3(5Z,11Z,14Z)-O(8,9)); PC(DiMe(11,3)/20:3(5Z,8Z,11Z)-O(14R,15S)); PC(DiMe(11,3)/20:3(5Z,8Z,14Z)-O(11S,12R)); PC(DiMe(11,3)/20:3(6,8,11)-OH(5)); PC(DiMe(11,3)/20:3(8Z,11Z,14Z)-2OH(5,6)); PC(DiMe(11,3)/20:3(8Z,11Z,14Z)-O(5,6)); PC(DiMe(11,3)/20:4(5E,8Z,12Z,14Z)-OH(11R)); PC(DiMe(11,3)/20:4(5Z,7E,11Z,14Z)-OH(9)); PC(DiMe(11,3)/20:4(5Z,8Z,10E,14Z)-OH(12S)); PC(DiMe(11,3)/20:4(5Z,8Z,11Z,13E)+=O(15)); PC(DiMe(11,3)/20:4(5Z,8Z,11Z,13E)-OH(15S)); PC(DiMe(11,3)/20:4(5Z,8Z,11Z,14Z)-OH(16R)); PC(DiMe(11,3)/20:4(5Z,8Z,11Z,14Z)-OH(17)); PC(DiMe(11,3)/20:4(5Z,8Z,11Z,14Z)-OH(18R)); PC(DiMe(11,3)/20:4(5Z,8Z,11Z,14Z)-OH(19S)); PC(DiMe(11,3)/20:4(5Z,8Z,11Z,14Z)-OH(20)); PC(DiMe(11,3)/20:4(6E,8Z,11Z,13E)-2OH(5S,15S)); PC(DiMe(11,3)/20:4(6E,8Z,11Z,14Z)+=O(5)); PC(DiMe(11,3)/20:4(6E,8Z,11Z,14Z)-OH(5S)); PC(DiMe(11,3)/20:4(6Z,8E,10E,14Z)-2OH(5S,12R)); PC(DiMe(11,3)/20:4(7E,9E,11Z,13E)-3OH(5S,6R,15S)); PC(DiMe(11,3)/20:4(8Z,11Z,14Z,17Z)-2OH(5S,6R)); PC(DiMe(11,3)/20:5(5Z,8Z,10E,14Z,17Z)-OH(12)); PC(DiMe(11,3)/20:5(5Z,8Z,11Z,14Z,16E)-OH(18)); PC(DiMe(11,3)/20:5(5Z,8Z,11Z,14Z,16E)-OH(18R)); PC(DiMe(11,3)/20:5(6E,8Z,11Z,14Z,17Z)-OH(5)); PC(DiMe(11,3)/20:5(7Z,9Z,11E,13E,17Z)-3OH(5,6,15)); PC(DiMe(11,3)/22:5(4Z,7Z,10Z,13Z,19Z)-O(16,17)); PC(DiMe(11,3)/22:6(4Z,7Z,10Z,12E,16Z,19Z)-OH(14)); PC(DiMe(11,3)/22:6(4Z,7Z,10Z,13E,15E,19Z)-OH(17)); PC(DiMe(11,3)/22:6(4Z,7Z,11E,13Z,15E,19Z)-2OH(10S,17)); PC(DiMe(11,3)/22:6(4Z,8Z,10Z,13Z,16Z,19Z)-OH(7)); PC(DiMe(11,3)/22:6(5Z,7Z,10Z,13Z,16Z,19Z)-OH(4)); PC(DiMe(11,3)/22:6(5Z,8E,10Z,13Z,15E,19Z)-2OH(7S, 17S)); PC(DiMe(11,3)/5-iso PGF2VI); PC(DiMe(11,3)/6 keto-PGF1alpha); PC(DiMe(11,3)/DiMe(11,3)); PC(DiMe(11,3)/DiMe(11,5)); PC(DiMe(11,3)/DiMe(13,5))

Protein: Multidrug resistance protein 3 (gene ABCB4, UniProt P21439, HMDBP01901, locus 7q21.1); also called ATP-binding cassette sub-family B member 4, P-glycoprotein 3 (part 8 of 10)